A KEGG organism pathway
Organism: Polaribacter sp. MED152 (Prokaryotes > Bacteria > Bacteroidota > Polaribacter)
Derived from the reference map by orthology, which does not show that the pathway is active here.

[Reaction sequence 1]
1) Chorismate => Anthranilate. Chorismate + Ammonia <=> Anthranilate + Pyruvate + H2O (R00985, EC 4.1.3.27). Catalysed by anthranilate synthase component I: trpE (MED152_12159); anthranilate synthase component II: pabA (MED152_12164). Alternatively: Chorismate + L-Glutamine <=> Anthranilate + Pyruvate + L-Glutamate (R00986, EC 4.1.3.27). Catalysed by anthranilate synthase component I: trpE; anthranilate synthase component II: pabA.
2) Anthranilate <=> N-(5-Phospho-D-ribosyl)anthranilate. N-(5-Phospho-D-ribosyl)anthranilate + Diphosphate <=> Anthranilate + 5-Phospho-alpha-D-ribose 1-diphosphate (R01073, EC 2.4.2.18). Catalysed by anthranilate phosphoribosyltransferase: trpD (MED152_12169).
3) N-(5-Phospho-D-ribosyl)anthranilate <=> 1-(2-Carboxyphenylamino)-1-deoxy-D-ribulose 5-phosphate (R03509, EC 5.3.1.24). Catalysed by phosphoribosylanthranilate isomerase: trpF (MED152_12189).
4) 1-(2-Carboxyphenylamino)-1-deoxy-D-ribulose 5-phosphate <=> Indoleglycerol phosphate. 1-(2-Carboxyphenylamino)-1-deoxy-D-ribulose 5-phosphate <=> Indoleglycerol phosphate + CO2 + H2O (R03508, EC 4.1.1.48). Catalysed by indole-3-glycerol phosphate synthase: trpC (MED152_12179).
5) Indoleglycerol phosphate <=> L-Tryptophan. L-Serine + Indoleglycerol phosphate <=> L-Tryptophan + D-Glyceraldehyde 3-phosphate + H2O (R02722, EC 4.2.1.20). Catalysed by tryptophan synthase alpha chain: trpA (MED152_12199); tryptophan synthase beta chain: trpB (MED152_12194).

[Reaction sequence 2 (genes listed for only part of it)]
1) Phosphoenolpyruvate + D-Erythrose 4-phosphate => 2-Dehydro-3-deoxy-D-arabino-heptonate 7-phosphate. Reaction R01826. No gene is listed for this step.
2) 2-Dehydro-3-deoxy-D-arabino-heptonate 7-phosphate => 3-Dehydroquinate. 2-Dehydro-3-deoxy-D-arabino-heptonate 7-phosphate <=> 3-Dehydroquinate + Orthophosphate (R03083, EC 4.2.3.4). Catalysed by 3-dehydroquinate synthase: aroB (MED152_02745).
3) 3-Dehydroquinate <=> 3-Dehydroshikimate. 3-Dehydroquinate <=> 3-Dehydroshikimate + H2O (R03084, EC 4.2.1.10). Catalysed by 3-dehydroquinate dehydratase II: aroQ (MED152_02495).
4) 3-Dehydroshikimate <=> Shikimate. Reaction R02413. No gene is listed for this step.
5) Shikimate => Shikimate 3-phosphate. ATP + Shikimate <=> ADP + Shikimate 3-phosphate (R02412, EC 2.7.1.71). Catalysed by shikimate kinase: aroK (MED152_01135).
6) Shikimate 3-phosphate <=> 5-O-(1-Carboxyvinyl)-3-phosphoshikimate. Phosphoenolpyruvate + Shikimate 3-phosphate <=> Orthophosphate + 5-O-(1-Carboxyvinyl)-3-phosphoshikimate (R03460, EC 2.5.1.19). Catalysed by 3-phosphoshikimate 1-carboxyvinyltransferase: aroA (MED152_07150).
7) 5-O-(1-Carboxyvinyl)-3-phosphoshikimate => Chorismate. 5-O-(1-Carboxyvinyl)-3-phosphoshikimate <=> Chorismate + Orthophosphate (R01714, EC 4.2.3.5). Catalysed by chorismate synthase: aroC (MED152_04260).

[Reaction sequence 3]
1) Chorismate <=> Prephenate (R01715, EC 5.4.99.5). Catalysed by chorismate mutase: MED152_06070.
2) Prephenate => Phenylpyruvate. Prephenate <=> Phenylpyruvate + H2O + CO2 (R01373, EC 4.2.1.51). Catalysed by prephenate dehydratase: pheA (MED152_06085).
3) Phenylpyruvate <=> L-Phenylalanine. L-Phenylalanine + 2-Oxoglutarate <=> Phenylpyruvate + L-Glutamate (R00694, EC 2.6.1.1, 2.6.1.9). Catalysed by aspartate aminotransferase: MED152_06410, MED152_03775; histidinol-phosphate aminotransferase: hisC (MED152_02030).

[Reaction sequence 4]
1) Chorismate <=> Prephenate. Reaction R01715 (MED152_06070), as in step 1 of reaction sequence 3.
2) Prephenate <=> 3-(4-Hydroxyphenyl)pyruvate. Prephenate + NAD+ <=> 3-(4-Hydroxyphenyl)pyruvate + CO2 + NADH + H+ (R01728, EC 1.3.1.12). Catalysed by prephenate dehydrogenase: tyrA (MED152_06075).
3) 3-(4-Hydroxyphenyl)pyruvate <=> L-Tyrosine. L-Tyrosine + 2-Oxoglutarate <=> 3-(4-Hydroxyphenyl)pyruvate + L-Glutamate (R00734, EC 2.6.1.1, 2.6.1.9). Catalysed by aspartate aminotransferase: MED152_06410, MED152_03775; histidinol-phosphate aminotransferase: hisC.

[Further reactions]
  L-Arogenate => L-Phenylalanine. L-Arogenate <=> L-Phenylalanine + H2O + CO2 (R00691, EC 4.2.1.51). Catalysed by prephenate dehydratase: pheA.
  Indoleglycerol phosphate <=> Indole. Indoleglycerol phosphate <=> Indole + D-Glyceraldehyde 3-phosphate (R02340, EC 4.2.1.20). Catalysed by tryptophan synthase alpha chain: trpA; tryptophan synthase beta chain: trpB.
  Indole => L-Tryptophan. L-Serine + Indole <=> L-Tryptophan + H2O (R00674, EC 4.2.1.20). Catalysed by tryptophan synthase alpha chain: trpA; tryptophan synthase beta chain: trpB.
  L-Phenylalanine => L-Tyrosine. Tetrahydrobiopterin + L-Phenylalanine + Oxygen <=> Dihydrobiopterin + L-Tyrosine + H2O (R01795, EC 1.14.16.1). Catalysed by phenylalanine-4-hydroxylase: MED152_07605.

Name of this pathway: Phenylalanine, tyrosine and tryptophan biosynthesis - Polaribacter sp. MED152
KEGG pathway pom00400
Class: Metabolism > Amino acid metabolism

[Modules complete in this genome]
  Tryptophan biosynthesis, chorismate => tryptophan (M00023)
